One subsystem of 286138.0 (lanl/friendlyNets), a genome-scale metabolic model of uncultured Dorea sp.: 4 reactions and 3 genes.
The model file names no subsystems; reactions are grouped by the subsystem or pathway that their identifiers have in BiGG, VMH, KEGG or MetaCyc, so a group may be only a fragment of its pathway.

1. ATP:D-fructose-1-phosphate 6-phosphotransferase, EC 2.7.1.56
   ATP + D-fructose-1-phosphate => ADP + H+ + D-fructose-1,6-bisphosphate  (cytosol)
   Genes: SCH86879.1

2. D-Fructose 1-phosphate D-glyceraldehyde-3-phosphate-lyase, EC 4.1.2.13
   D-fructose-1-phosphate <=> D-Glyceraldehyde + Glycerone-phosphate  (cytosol)
   Genes: SCG98067.1

3. D-Mannose 6-phosphate 1,6-phosphomutase, EC 5.4.2.8
   D-mannose-6-phosphate <=> D-Mannose1-phosphate  (cytosol)
   Genes: SCH79696.1

4. D-mannose-6-phosphate aldose-ketose-isomerase, EC 5.3.1.8
   D-mannose-6-phosphate => 6-O-phosphonato-beta-D-fructofuranose  (cytosol)

Genes: SCH86879.1, SCG98067.1, SCH79696.1

Subsystem: Fructose and mannose metabolism